iMG746 (Sami990/Methanogens): Alanine and Aspartate Metabolism
Organism: an organism or community that the file does not name
16 reactions and 22 genes.

1. L alanine transaminase (ALATA_L), EC 2.6.1.2
   2-Oxoglutarate + L-Alanine ⇌ L-Glutamate + Pyruvate  (cytoplasm)
   Genes: Mbar_A2080 or Mbar_A1137

2. aspartate transaminase (ASPTA), EC 2.6.1.1
   2-Oxoglutarate + L-Aspartate ⇌ L-Glutamate + Oxaloacetate  (cytoplasm)
   Genes: Mbar_A1546 or Mbar_A2080 or Mbar_A2083 or Mbar_A3113

3. pyruvate carboxylase (PC), EC 6.4.1.1
   ATP + Bicarbonate + Pyruvate → ADP + H + Oxaloacetate + Phosphate  (cytoplasm)
   Genes: Mbar_A1587 and Mbar_A1586

4. Alanyl tRNA synthetase (ALATRS), EC 6.1.1.7
   L-Alanine + ATP + tRNA-Ala → L-Alanyl-tRNA-Ala + AMP + Diphosphate  (cytoplasm)
   Genes: Mbar_A1361 or Mbar_A2092

5. adenylosuccinate lyase (ADSL1)
   N6-1-2-Dicarboxyethyl-AMP → AMP + Fumarate  (cytoplasm)
   Genes: Mbar_A0673

6. argininosuccinate lyase (ARGSL), EC 4.3.2.1
   N-omega--L-Arginino-succinate ⇌ L-Arginine + Fumarate  (cytoplasm)
   Genes: Mbar_A0004

7. adenylosuccinate synthase (ADSS), EC 6.3.4.4
   L-Aspartate + GTP + IMP → N6-1-2-Dicarboxyethyl-AMP + GDP + 2 H + Phosphate  (cytoplasm)
   Genes: Mbar_A0403

8. argininosuccinate synthase (ARGSS), EC 6.3.4.5
   L-Aspartate + ATP + L-Citrulline → AMP + N-omega--L-Arginino-succinate + H + Diphosphate  (cytoplasm)
   Genes: Mbar_A2373

9. aspartate semialdehyde dehydrogenase irreversible (ASADi)
   4-Phospho-L-aspartate + H + Nicotinamide-adenine-dinucleotide-phosphate--reduced → L-Aspartate-4-semialdehyde + Nicotinamide-adenine-dinucleotide-phosphate + Phosphate  (cytoplasm)
   Genes: Mbar_A0760

10. homoserine dehydrogenase NADPH (HSDy), EC 1.1.1.3
   L-Homoserine + Nicotinamide-adenine-dinucleotide-phosphate ⇌ L-Aspartate-4-semialdehyde + H + Nicotinamide-adenine-dinucleotide-phosphate--reduced  (cytoplasm)
   Genes: Mbar_A1898

11. L asparaginase (ASNN), EC 3.5.1.1, 3.5.1.38, 3.5.5.4
   L-Asparagine + H2O → L-Aspartate + Ammonium  (cytoplasm)
   Genes: Mbar_A0003

12. asparagine synthase glutamine hydrolysing (ASNS1), EC 6.3.5.4
   L-Aspartate + ATP + L-Glutamine + H2O → AMP + L-Asparagine + L-Glutamate + H + Diphosphate  (cytoplasm)
   Genes: Mbar_A2257

13. aspartate 1 decarboxylase (ASP1DC), EC 4.1.1.11, 4.1.1.15
   L-Aspartate + H → beta-Alanine + CO2  (cytoplasm)
   Genes: Mbar_A2744

14. aspartate carbamoyltransferase (ASPCT), EC 2.1.3.2
   L-Aspartate + Carbamoyl-phosphate → N-Carbamoyl-L-aspartate + H + Phosphate  (cytoplasm)
   Genes: Mbar_A1167 and Mbar_A1168

15. aspartate kinase irreversible (ASPKi)
   L-Aspartate + ATP → 4-Phospho-L-aspartate + ADP  (cytoplasm)
   Genes: Mbar_A0861

16. Aspartyl tRNA synthetase (ASPTRS), EC 6.1.1.12, 6.1.1.23
   L-Aspartate + ATP + tRNA-Asp → AMP + L-Aspartyl-tRNA-Asp + Diphosphate  (cytoplasm)
   Genes: Mbar_A3173